A KEGG organism pathway
Organism: Tuwongella immobilis (Prokaryotes > Bacteria > Planctomycetota > Tuwongella)
Genes are placed on KEGG's reference pathway by orthology. The organism may not use every step.
Only part of this genome's gene assignments is listed here.

[Reaction sequence 1]
1) L-Aspartate <=> 4-Phospho-L-aspartate. ATP + L-Aspartate <=> ADP + 4-Phospho-L-aspartate (R00480, EC 2.7.2.4). Catalysed by aspartate kinase: GMBLW1_46520.
2) 4-Phospho-L-aspartate <=> L-Aspartate 4-semialdehyde. L-Aspartate 4-semialdehyde + Orthophosphate + NADP+ <=> 4-Phospho-L-aspartate + NADPH + H+ (R02291, EC 1.2.1.11). Catalysed by aspartate-semialdehyde dehydrogenase: GMBLW1_10610.
3) L-Aspartate 4-semialdehyde <=> (2S,4S)-4-Hydroxy-2,3,4,5-tetrahydrodipicolinate. L-Aspartate 4-semialdehyde + Pyruvate <=> (2S,4S)-4-Hydroxy-2,3,4,5-tetrahydrodipicolinate + H2O (R10147, EC 4.3.3.7). Catalysed by 4-hydroxy-tetrahydrodipicolinate synthase: GMBLW1_06490, GMBLW1_12040, GMBLW1_28260.
4) (2S,4S)-4-Hydroxy-2,3,4,5-tetrahydrodipicolinate <=> 2,3,4,5-Tetrahydrodipicolinate. 2,3,4,5-Tetrahydrodipicolinate + NAD+ + H2O <=> (2S,4S)-4-Hydroxy-2,3,4,5-tetrahydrodipicolinate + NADH + H+ (R04198, EC 1.17.1.8). Catalysed by 4-hydroxy-tetrahydrodipicolinate reductase: GMBLW1_35370. Alternatively: 2,3,4,5-Tetrahydrodipicolinate + NADP+ + H2O <=> (2S,4S)-4-Hydroxy-2,3,4,5-tetrahydrodipicolinate + NADPH + H+ (R04199, EC 1.17.1.8). Catalysed by 4-hydroxy-tetrahydrodipicolinate reductase: GMBLW1_35370.
5) 2,3,4,5-Tetrahydrodipicolinate <=> LL-2,6-Diaminoheptanedioate. LL-2,6-Diaminoheptanedioate + 2-Oxoglutarate <=> 2,3,4,5-Tetrahydrodipicolinate + L-Glutamate + H2O (R07613, EC 2.6.1.83). Catalysed by LL-diaminopimelate aminotransferase: GMBLW1_20350.
6) LL-2,6-Diaminoheptanedioate <=> meso-2,6-Diaminoheptanedioate (R02735, EC 5.1.1.7). Catalysed by diaminopimelate epimerase: GMBLW1_13530.
7) meso-2,6-Diaminoheptanedioate <=> L-Lysine. meso-2,6-Diaminoheptanedioate <=> L-Lysine + CO2 (R00451, EC 4.1.1.20). Catalysed by diaminopimelate decarboxylase: GMBLW1_15210.

[Reaction sequence 2 (genes listed for only part of it)]
1) L-Aspartate <=> 4-Phospho-L-aspartate. Reaction R00480 (GMBLW1_46520), as in step 1 of reaction sequence 1.
2) 4-Phospho-L-aspartate <=> L-Aspartate 4-semialdehyde. Reaction R02291 (GMBLW1_10610), as in step 2 of reaction sequence 1.
3) L-Aspartate 4-semialdehyde <=> L-Homoserine. L-Homoserine + NAD+ <=> L-Aspartate 4-semialdehyde + NADH + H+ (R01773, EC 1.1.1.3). Catalysed by homoserine dehydrogenase: GMBLW1_30980. Alternatively: L-Homoserine + NADP+ <=> L-Aspartate 4-semialdehyde + NADPH + H+ (R01775, EC 1.1.1.3). Catalysed by homoserine dehydrogenase: GMBLW1_30980.
4) L-Homoserine <=> O-Phospho-L-homoserine. Reaction R01771.
5) O-Phospho-L-homoserine <=> L-Threonine. O-Phospho-L-homoserine + H2O <=> L-Threonine + Orthophosphate (R01466, EC 4.2.3.1). Catalysed by threonine synthase: GMBLW1_03290.

[Reaction sequence 3 (genes listed for only part of it)]
1) Acetyl-CoA + Oxaloacetate <=> Citrate. Citrate + CoA <=> Acetyl-CoA + H2O + Oxaloacetate (R00351, EC 2.3.3.1). Catalysed by citrate synthase: GMBLW1_06510.
2) Citrate <=> cis-Aconitate. Citrate <=> cis-Aconitate + H2O (R01325, EC 4.2.1.3). Catalysed by aconitate hydratase: GMBLW1_15310.
3) cis-Aconitate <=> Isocitrate. Isocitrate <=> cis-Aconitate + H2O (R01900, EC 4.2.1.3). Catalysed by aconitate hydratase: GMBLW1_15310.
4) Isocitrate <=> Glyoxylate. Reaction R00479.
5) Acetyl-CoA + Glyoxylate => (S)-Malate. Reaction R00472 or R00473 then R10612.
6) (S)-Malate <=> Oxaloacetate. (S)-Malate + NAD+ <=> Oxaloacetate + NADH + H+ (R00342, EC 1.1.1.37). Catalysed by malate dehydrogenase: GMBLW1_19910.

[Reaction sequence 4 (genes listed for only part of it)]
1) 3-Methyl-2-oxobutanoic acid + Acetyl-CoA <=> alpha-Isopropylmalate. alpha-Isopropylmalate + CoA <=> Acetyl-CoA + 3-Methyl-2-oxobutanoic acid + H2O (R01213, EC 2.3.3.13). Catalysed by 2-isopropylmalate synthase: GMBLW1_50830.
2) alpha-Isopropylmalate <=> (2R,3S)-3-Isopropylmalate. alpha-Isopropylmalate <=> 2-Isopropylmaleate + H2O (R03968, EC 4.2.1.33). Catalysed by 3-isopropylmalate/(R)-2-methylmalate dehydratase large subunit: GMBLW1_11400; 3-isopropylmalate/(R)-2-methylmalate dehydratase small subunit: GMBLW1_05600. Then: (2R,3S)-3-Isopropylmalate <=> 2-Isopropylmaleate + H2O (R04001, EC 4.2.1.33). Catalysed by 3-isopropylmalate/(R)-2-methylmalate dehydratase large subunit: GMBLW1_11400; 3-isopropylmalate/(R)-2-methylmalate dehydratase small subunit: GMBLW1_05600.
3) (2R,3S)-3-Isopropylmalate => 4-Methyl-2-oxopentanoate. Reaction R04426 then R01652.

[Reaction sequence 5 (genes listed for only part of it)]
1) Lycopene <=> gamma-Carotene (R05341, EC 5.5.1.19). Catalysed by lycopene beta-cyclase: GMBLW1_12220.
2) gamma-Carotene <=> beta-Carotene (R03824, EC 5.5.1.19). Catalysed by lycopene beta-cyclase: GMBLW1_12220.
3) beta-Carotene <=> beta-Cryptoxanthin. Reaction R07558.
4) beta-Cryptoxanthin <=> Zeaxanthin. Reaction R07559.

[Further reactions]
Pyruvate <=> (S)-2-Acetolactate. (S)-2-Acetolactate + CO2 <=> 2 Pyruvate (R00226, EC 2.2.1.6). Catalysed by acetolactate synthase I/II/III large subunit: GMBLW1_08010, GMBLW1_43820; acetolactate synthase I/III small subunit: GMBLW1_36440.
(R)-2,3-Dihydroxy-3-methylbutanoate <=> 3-Methyl-2-oxobutanoic acid. (R)-2,3-Dihydroxy-3-methylbutanoate <=> 3-Methyl-2-oxobutanoic acid + H2O (R04441, EC 4.2.1.9). Catalysed by dihydroxy-acid dehydratase: GMBLW1_15940.
2-Oxobutanoate <=> (S)-2-Aceto-2-hydroxybutanoate. Pyruvate + 2-Oxobutanoate <=> (S)-2-Aceto-2-hydroxybutanoate + CO2 (R08648, EC 2.2.1.6). Catalysed by acetolactate synthase I/II/III large subunit: GMBLW1_08010, GMBLW1_43820; acetolactate synthase I/III small subunit: GMBLW1_36440.
(R)-2,3-Dihydroxy-3-methylpentanoate <=> (S)-3-Methyl-2-oxopentanoic acid. (R)-2,3-Dihydroxy-3-methylpentanoate <=> (S)-3-Methyl-2-oxopentanoic acid + H2O (R05070, EC 4.2.1.9). Catalysed by dihydroxy-acid dehydratase: GMBLW1_15940.
5-(5-Phospho-D-ribosylaminoformimino)-1-(5-phosphoribosyl)-imidazole-4-carboxamide <=> N-(5'-Phospho-D-1'-ribulosylformimino)-5-amino-1-(5''-phospho-D-ribosyl)-4-imidazolecarboxamide (R04640, EC 5.3.1.16). Catalysed by phosphoribosylformimino-5-aminoimidazole carboxamide ribotide isomerase: GMBLW1_06500.
5-Aminolevulinate <=> Porphobilinogen. 2 5-Aminolevulinate <=> Porphobilinogen + 2 H2O (R00036, EC 4.2.1.24). Catalysed by porphobilinogen synthase: GMBLW1_17120.
Hydroxymethylbilane <=> Uroporphyrinogen III. Hydroxymethylbilane <=> Uroporphyrinogen III + H2O (R03165, EC 4.2.1.75). Catalysed by uroporphyrinogen III methyltransferase / synthase: GMBLW1_00510.
2-Phosphoglycolate <=> Glycolate. 2-Phosphoglycolate + H2O <=> Glycolate + Orthophosphate (R01334, EC 3.1.3.18). Catalysed by phosphoglycolate phosphatase: GMBLW1_34490, GMBLW1_37710.
Glycolate + Oxygen <=> Glyoxylate + Hydrogen peroxide (R00475, EC 1.1.3.15). Catalysed by glycolate dehydrogenase FAD-linked subunit: GMBLW1_12010; glycolate dehydrogenase FAD-binding subunit: GMBLW1_12020; glycolate dehydrogenase iron-sulfur subunit: GMBLW1_12030.
Hydrogen peroxide <=> Oxygen. 2 Hydrogen peroxide <=> Oxygen + 2 H2O (R00009, EC 1.11.1.6). Catalysed by catalase: GMBLW1_41330.
Glyoxylate + L-Glutamate <=> 2-Oxoglutarate + Glycine. Glycine + 2-Oxoglutarate <=> Glyoxylate + L-Glutamate (R00372, EC 2.6.1.44, 2.6.1.-). Catalysed by alanine-glyoxylate transaminase / serine-glyoxylate transaminase / serine-pyruvate transaminase: GMBLW1_44760; 2-aminoadipate transaminase: GMBLW1_49910.
Glycine <=> L-Serine. 5,10-Methylenetetrahydrofolate + Glycine + H2O <=> Tetrahydrofolate + L-Serine (R00945, EC 2.1.2.1). Catalysed by glycine hydroxymethyltransferase: GMBLW1_27270.
L-Serine + Glyoxylate <=> Hydroxypyruvate + Glycine (R00588, EC 2.6.1.45). Catalysed by alanine-glyoxylate transaminase / serine-glyoxylate transaminase / serine-pyruvate transaminase: GMBLW1_44760.
Hydroxypyruvate <=> D-Glycerate. D-Glycerate + NAD+ <=> Hydroxypyruvate + NADH + H+ (R01388, EC 1.1.1.26). Catalysed by glyoxylate reductase: GMBLW1_22040.
Glycine <=> Ammonia. Glycine + Tetrahydrofolate + NAD+ <=> 5,10-Methylenetetrahydrofolate + Ammonia + CO2 + NADH + H+ (R01221, EC 1.4.1.27). Catalysed by glycine cleavage system P protein (glycine dehydrogenase) subunit 1: GMBLW1_16080; glycine cleavage system P protein (glycine dehydrogenase) subunit 2: GMBLW1_16060; dihydrolipoyl dehydrogenase: GMBLW1_06560, GMBLW1_45090; glycine cleavage system T protein (aminomethyltransferase): GMBLW1_16100; glycine cleavage system H protein: GMBLW1_16090, unnamed protein product (GMBLW1_38970), GMBLW1_45230.
GTP <=> 2,5-Diamino-6-(5-phospho-D-ribosylamino)pyrimidin-4(3H)-one. GTP + 4 H2O <=> Formate + 2,5-Diamino-6-(5-phospho-D-ribosylamino)pyrimidin-4(3H)-one + 2 Orthophosphate (R00425, EC 3.5.4.25). Catalysed by 3,4-dihydroxy 2-butanone 4-phosphate synthase / GTP cyclohydrolase II: GMBLW1_51520.
D-Ribulose 5-phosphate <=> L-3,4-Dihydroxybutan-2-one 4-phosphate. D-Ribulose 5-phosphate <=> L-3,4-Dihydroxybutan-2-one 4-phosphate + Formate (R07281, EC 4.1.99.12). Catalysed by 3,4-dihydroxy 2-butanone 4-phosphate synthase / GTP cyclohydrolase II: GMBLW1_51520.
Riboflavin <=> FMN. ATP + Riboflavin <=> ADP + FMN (R00549, EC 2.7.1.26). Catalysed by riboflavin kinase / FMN adenylyltransferase: GMBLW1_43630.
FMN <=> FAD. ATP + FMN <=> Diphosphate + FAD (R00161, EC 2.7.7.2). Catalysed by riboflavin kinase / FMN adenylyltransferase: GMBLW1_43630.
Demethylmenaquinol <=> Menaquinol. Demethylmenaquinol + S-Adenosyl-L-methionine <=> Menaquinol + S-Adenosyl-L-homocysteine (R09736, EC 2.1.1.163). Catalysed by demethylmenaquinone methyltransferase / 2-methoxy-6-polyprenyl-1,4-benzoquinol methylase: GMBLW1_47300.
4-Hydroxy-3-polyprenylbenzoate <=> 2-Polyprenylphenol. 2-Polyprenylphenol + CO2 <=> 4-Hydroxy-3-polyprenylbenzoate (R04985, EC 4.1.1.98). Catalysed by 4-hydroxy-3-polyprenylbenzoate decarboxylase: GMBLW1_00900.
2-Methoxy-6-all-trans-polyprenyl-1,4-benzoquinol <=> 5-Methoxy-2-methyl-3-(all-trans-polyprenyl)benzene-1,4-diol. S-Adenosyl-L-methionine + 2-Methoxy-6-all-trans-polyprenyl-1,4-benzoquinol <=> S-Adenosyl-L-homocysteine + 5-Methoxy-2-methyl-3-(all-trans-polyprenyl)benzene-1,4-diol (R09737, EC 2.1.1.201). Catalysed by demethylmenaquinone methyltransferase / 2-methoxy-6-polyprenyl-1,4-benzoquinol methylase: GMBLW1_47300.
2-C-Methyl-D-erythritol 4-phosphate <=> 4-(Cytidine 5'-diphospho)-2-C-methyl-D-erythritol. 2-C-Methyl-D-erythritol 4-phosphate + CTP <=> 4-(Cytidine 5'-diphospho)-2-C-methyl-D-erythritol + Diphosphate (R05633, EC 2.7.7.60). Catalysed by 2-C-methyl-D-erythritol 4-phosphate cytidylyltransferase: GMBLW1_24700.
Uroporphyrinogen III <=> Precorrin 2. 2 S-Adenosyl-L-methionine + Uroporphyrinogen III <=> 2 S-Adenosyl-L-homocysteine + Precorrin 2 (R03194, EC 2.1.1.107). Catalysed by uroporphyrinogen III methyltransferase / synthase: GMBLW1_00510.
Anthraniloyl-CoA <=> 2-Methylquinolin-4-ol. Anthraniloyl-CoA + 2 Malonyl-CoA <=> 2-Methylquinolin-4-ol + 3 CO2 + 3 CoA (R12049, EC 2.3.1.-). Catalysed by acyl carrier protein: GMBLW1_48930.
Starch <=> Maltodextrin. Starch + n H2O <=> (n+1) Maltodextrin (R11261, EC 3.2.1.68). Catalysed by isoamylase: GMBLW1_41470.
Ammonia <=> L-Glutamine. ATP + L-Glutamate + Ammonia <=> ADP + Orthophosphate + L-Glutamine (R00253, EC 6.3.1.2). Catalysed by glutamine synthetase: GMBLW1_03090, GMBLW1_03100.
L-Arginine <=> CO2 + Ammonia. L-Arginine + 2 H2O <=> L-Ornithine + CO2 + 2 Ammonia (R13308, EC 3.5.3.27). Catalysed by arginine dihydrolase: GMBLW1_32500.
Anthranilate <=> N-(5-Phospho-D-ribosyl)anthranilate. N-(5-Phospho-D-ribosyl)anthranilate + Diphosphate <=> Anthranilate + 5-Phospho-alpha-D-ribose 1-diphosphate (R01073, EC 2.4.2.18). Catalysed by anthranilate phosphoribosyltransferase: GMBLW1_11930.
D-Glucose 1-phosphate <=> dTDP-glucose. dTTP + D-Glucose 1-phosphate <=> Diphosphate + dTDP-glucose (R02328, EC 2.7.7.24). Catalysed by glucose-1-phosphate thymidylyltransferase: GMBLW1_05080.
delta-Carotene <=> alpha-Carotene (R06962, EC 5.5.1.19). Catalysed by lycopene beta-cyclase: GMBLW1_12220.
Chorismate <=> Prephenate (R01715, EC 5.4.99.5). Catalysed by chorismate mutase / prephenate dehydratase: GMBLW1_50100.
Prephenate <=> Phenylpyruvate. Prephenate <=> Phenylpyruvate + H2O + CO2 (R01373, EC 4.2.1.51). Catalysed by chorismate mutase / prephenate dehydratase: GMBLW1_50100.
L-Arogenate <=> L-Phenylalanine. L-Arogenate <=> L-Phenylalanine + H2O + CO2 (R00691, EC 4.2.1.51). Catalysed by chorismate mutase / prephenate dehydratase: GMBLW1_50100.
Acetyl-CoA <=> Malonyl-CoA. ATP + Acetyl-CoA + HCO3- <=> ADP + Orthophosphate + Malonyl-CoA (R00742, EC 6.4.1.2). Catalysed by acetyl-CoA carboxylase, biotin carboxylase subunit: GMBLW1_42460; acetyl-CoA carboxylase carboxyl transferase subunit alpha: GMBLW1_08470.
Acetaldehyde <=> Acetate. Acetaldehyde + NAD+ + H2O <=> Acetate + NADH + H+ (R00710, EC 1.2.1.3). Catalysed by aldehyde dehydrogenase (NAD+): GMBLW1_46470.
Acetate <=> Acetyl-CoA. ATP + Acetate + CoA <=> AMP + Diphosphate + Acetyl-CoA (R00235, EC 6.2.1.1). Catalysed by acetyl-CoA synthetase: GMBLW1_39510.
Oxaloacetate <=> Phosphoenolpyruvate. ATP + Oxaloacetate <=> ADP + Phosphoenolpyruvate + CO2 (R00341, EC 4.1.1.49). Catalysed by phosphoenolpyruvate carboxykinase (ATP): GMBLW1_07080.
Glycerone phosphate <=> sn-Glycerol 1-phosphate. sn-Glycerol 1-phosphate + NAD+ <=> Glycerone phosphate + NADH + H+ (R05679, EC 1.1.1.261). Catalysed by glycerol-1-phosphate dehydrogenase [NAD(P)+]: GMBLW1_30970.
Glycerone phosphate <=> sn-Glycerol 1-phosphate. sn-Glycerol 1-phosphate + NADP+ <=> Glycerone phosphate + NADPH + H+ (R05680, EC 1.1.1.261). Catalysed by glycerol-1-phosphate dehydrogenase [NAD(P)+]: GMBLW1_30970.
Pyruvate <=> Phosphoenolpyruvate. ATP + Pyruvate <=> ADP + Phosphoenolpyruvate (R00200, EC 2.7.1.40). Catalysed by pyruvate kinase: GMBLW1_37160.
Pyruvate <=> Acetyl-CoA. Pyruvate + CoA + NAD+ <=> Acetyl-CoA + CO2 + NADH + H+ (R00209, EC 1.2.1.104). Catalysed by pyruvate dehydrogenase E1 component: GMBLW1_06580; dihydrolipoyl dehydrogenase: GMBLW1_06560, GMBLW1_45090; pyruvate dehydrogenase E2 component (dihydrolipoyllysine-residue acetyltransferase): GMBLW1_06570.
Pyruvate <=> Acetyl-CoA. 2 Reduced ferredoxin + Acetyl-CoA + CO2 + 2 H+ <=> 2 Oxidized ferredoxin + Pyruvate + CoA (R01196, EC 1.2.7.11). Catalysed by 2-oxoglutarate/2-oxoacid ferredoxin oxidoreductase subunit alpha: GMBLW1_16360; 2-oxoglutarate/2-oxoacid ferredoxin oxidoreductase subunit beta: GMBLW1_16350.
Dopamine <=> 3,4-Dihydroxyphenylacetaldehyde. Dopamine + H2O + Oxygen <=> 3,4-Dihydroxyphenylacetaldehyde + Ammonia + Hydrogen peroxide (R04300, EC 1.4.3.21). Catalysed by primary-amine oxidase: GMBLW1_42770.
(S)-4-Hydroxymandelate <=> 4-Hydroxyphenylglyoxylate. (S)-4-Hydroxymandelate + Oxygen <=> 4-Hydroxyphenylglyoxylate + Hydrogen peroxide (R06633, EC 1.1.3.46). Catalysed by 4-hydroxymandelate oxidase: GMBLW1_07500.
all-trans-Neurosporene <=> beta-Zeacarotene (R04801, EC 5.5.1.19). Catalysed by lycopene beta-cyclase: GMBLW1_12220.
Chorismate <=> 3-[(1-Carboxyvinyl)oxy]benzoate. Chorismate <=> 3-[(1-Carboxyvinyl)oxy]benzoate + H2O (R10666, EC 4.2.1.151). Catalysed by chorismate dehydratase: GMBLW1_48060.
Cyclic dehypoxanthine futalosine <=> 1,4-Dihydroxy-6-naphthoate. Cyclic dehypoxanthine futalosine <=> 1,4-Dihydroxy-6-naphthoate + Glycerone (R08589, EC 4.1.99.29). Catalysed by 5,8-dihydroxy-2-naphthoate synthase: GMBLW1_41040.
Diacetyl <=> (S)-Acetoin. Diacetyl + NADH + H+ <=> (S)-Acetoin + NAD+ (R09078, EC 1.1.1.304). Catalysed by meso-butanediol dehydrogenase / (S,S)-butanediol dehydrogenase / diacetyl reductase: GMBLW1_01330.
2-Oxoglutarate <=> Succinyl-CoA. 2 Reduced ferredoxin + Succinyl-CoA + CO2 + 2 H+ <=> 2 Oxidized ferredoxin + 2-Oxoglutarate + CoA (R01197, EC 1.2.7.11, 1.2.7.3). Catalysed by 2-oxoglutarate/2-oxoacid ferredoxin oxidoreductase subunit alpha: GMBLW1_16360; 2-oxoglutarate/2-oxoacid ferredoxin oxidoreductase subunit beta: GMBLW1_16350.
2-Oxoglutarate <=> Succinyl-CoA. 2-Oxoglutarate + CoA + NAD+ <=> Succinyl-CoA + CO2 + NADH + H+ (R08549, EC 1.2.1.105). Catalysed by dihydrolipoyl dehydrogenase: GMBLW1_06560, GMBLW1_45090.
L-Glutamate <=> N-Acetyl-L-glutamate. Acetyl-CoA + L-Glutamate <=> CoA + N-Acetyl-L-glutamate (R00259, EC 2.3.1.1). Catalysed by amino-acid N-acetyltransferase: GMBLW1_28660.
3-Phospho-D-glycerate <=> 3-Phospho-D-glyceroyl phosphate. ATP + 3-Phospho-D-glycerate <=> ADP + 3-Phospho-D-glyceroyl phosphate (R01512, EC 2.7.2.3). Catalysed by phosphoglycerate kinase: GMBLW1_19890.
L-Serine <=> Pyruvate. L-Serine <=> Pyruvate + Ammonia (R00220, EC 4.3.1.19). Catalysed by threonine dehydratase: GMBLW1_49070.
L-Cystathionine <=> L-Cysteine. L-Cystathionine + H2O <=> L-Cysteine + Ammonia + 2-Oxobutanoate (R01001, EC 4.4.1.1). Catalysed by cystathionine gamma-lyase: GMBLW1_32860, GMBLW1_42540.
2-(2'-Methylthio)ethylmalic acid <=> 3-(2'-Methylthio)ethylmalic acid (R08620, EC 4.2.1.170). Catalysed by 3-isopropylmalate/(R)-2-methylmalate dehydratase large subunit: GMBLW1_11400.
D-Glycerate <=> 2-Phospho-D-glycerate. D-Glycerate + ATP <=> 2-Phospho-D-glycerate + ADP (R08572, EC 2.7.1.165). Catalysed by glycerate 2-kinase: GMBLW1_07170.
2-Phospho-D-glycerate <=> Phosphoenolpyruvate. 2-Phospho-D-glycerate <=> Phosphoenolpyruvate + H2O (R00658, EC 4.2.1.11). Catalysed by enolase 1/2/3: GMBLW1_09520.
2-Phospho-D-glycerate <=> 3-Phospho-D-glycerate (R01518, EC 5.4.2.11, 5.4.2.12). Catalysed by 2,3-bisphosphoglycerate-dependent phosphoglycerate mutase: GMBLW1_48200; 2,3-bisphosphoglycerate-dependent phosphoglycerate mutase: GMBLW1_16940; 2,3-bisphosphoglycerate-independent phosphoglycerate mutase: GMBLW1_45950.
ATP + Glycerol <=> ADP + sn-Glycerol 3-phosphate (R00847, EC 2.7.1.30). Catalysed by glycerol kinase: GMBLW1_24100.
Links D-Glyceraldehyde and D-Glycerate. D-Glyceraldehyde + NAD+ + H2O <=> D-Glycerate + NADH + H+ (R01752, EC 1.2.1.3). Catalysed by aldehyde dehydrogenase (NAD+): GMBLW1_46470.
Phosphatidylethanolamine <=> Phosphatidyl-N-methylethanolamine. S-Adenosyl-L-methionine + Phosphatidylethanolamine <=> S-Adenosyl-L-homocysteine + Phosphatidyl-N-methylethanolamine (R02056, EC 2.1.1.17). Catalysed by phosphatidylethanolamine/phosphatidyl-N-methylethanolamine N-methyltransferase: GMBLW1_30010.
Phosphatidyl-N-methylethanolamine <=> Phosphatidyl-N-dimethylethanolamine. S-Adenosyl-L-methionine + Phosphatidyl-N-methylethanolamine <=> S-Adenosyl-L-homocysteine + Phosphatidyl-N-dimethylethanolamine (R03424, EC 2.1.1.71). Catalysed by phosphatidylethanolamine/phosphatidyl-N-methylethanolamine N-methyltransferase: GMBLW1_30010.
Phosphatidyl-N-dimethylethanolamine <=> Phosphatidylcholine. S-Adenosyl-L-methionine + Phosphatidyl-N-dimethylethanolamine <=> S-Adenosyl-L-homocysteine + Phosphatidylcholine (R01320, EC 2.1.1.71). Catalysed by phosphatidylethanolamine/phosphatidyl-N-methylethanolamine N-methyltransferase: GMBLW1_30010.
N-Methylputrescine <=> 1-Methylpyrrolinium. N-Methylputrescine + Oxygen + H+ <=> 1-Methylpyrrolinium + Hydrogen peroxide + Ammonia (R04027, EC 1.4.3.21). Catalysed by primary-amine oxidase: GMBLW1_42770.
2-Polyprenyl-6-methoxy-1,4-benzoquinone <=> 2-Polyprenyl-3-methyl-6-methoxy-1,4-benzoquinone. 2-Polyprenyl-6-methoxy-1,4-benzoquinone + S-Adenosyl-L-methionine <=> 2-Polyprenyl-3-methyl-6-methoxy-1,4-benzoquinone + S-Adenosyl-L-homocysteine (R08774). Catalysed by demethylmenaquinone methyltransferase / 2-methoxy-6-polyprenyl-1,4-benzoquinol methylase: GMBLW1_47300.
D-Fructose 6-phosphate <=> D-Fructose 1,6-bisphosphate. ATP + D-Fructose 6-phosphate <=> ADP + D-Fructose 1,6-bisphosphate (R00756, EC 2.7.1.11). Catalysed by ATP-dependent phosphofructokinase / diphosphate-dependent phosphofructokinase: GMBLW1_41550, GMBLW1_50070.
D-Glyceraldehyde 3-phosphate <=> Glycerone phosphate (R01015, EC 5.3.1.1). Catalysed by triosephosphate isomerase (TIM): GMBLW1_50110.
D-Glyceraldehyde 3-phosphate <=> 3-Phospho-D-glyceroyl phosphate. D-Glyceraldehyde 3-phosphate + Orthophosphate + NAD+ <=> 3-Phospho-D-glyceroyl phosphate + NADH + H+ (R01061, EC 1.2.1.12). Catalysed by glyceraldehyde 3-phosphate dehydrogenase (phosphorylating): GMBLW1_19900.
D-Ribose 5-phosphate <=> D-Ribulose 5-phosphate (R01056, EC 5.3.1.6). Catalysed by ribose 5-phosphate isomerase B: GMBLW1_17540, GMBLW1_39200.
D-Fructose 6-phosphate <=> D-Fructose 1,6-bisphosphate. Diphosphate + D-Fructose 6-phosphate <=> Orthophosphate + D-Fructose 1,6-bisphosphate (R00764, EC 2.7.1.90). Catalysed by ATP-dependent phosphofructokinase / diphosphate-dependent phosphofructokinase: GMBLW1_41550, GMBLW1_50070.
L-2-Aminoadipate <=> 2-Oxoadipate. L-2-Aminoadipate + 2-Oxoglutarate <=> 2-Oxoadipate + L-Glutamate (R01939, EC 2.6.1.39). Catalysed by 2-aminoadipate transaminase: GMBLW1_49910.
2-Oxoadipate <=> Glutaryl-CoA. 2-Oxoadipate + CoA + NAD+ <=> Glutaryl-CoA + CO2 + NADH + H+ (R01933, EC 1.2.1.-). Catalysed by dihydrolipoyl dehydrogenase: GMBLW1_06560, GMBLW1_45090.
Isocitrate <=> 2-Oxoglutarate. Isocitrate + NAD+ <=> 2-Oxoglutarate + CO2 + NADH + H+ (R00709, EC 1.1.1.41). Catalysed by isocitrate dehydrogenase (NAD+): GMBLW1_27990.
(S)-Malate <=> Fumarate. (S)-Malate <=> Fumarate + H2O (R01082, EC 4.2.1.2). Catalysed by fumarate hydratase, class II: GMBLW1_11840.
D-Glucose 1-phosphate <=> alpha-D-Glucose 6-phosphate (R00959, EC 5.4.2.2). Catalysed by phosphoglucomutase: GMBLW1_49730.
alpha-D-Glucose 6-phosphate <=> beta-D-Glucose 6-phosphate (R02739, EC 5.3.1.9). Catalysed by glucose-6-phosphate isomerase: GMBLW1_23610, GMBLW1_30720.
alpha-D-Glucose 6-phosphate <=> beta-D-Fructose 6-phosphate (R02740, EC 5.3.1.9). Catalysed by glucose-6-phosphate isomerase: GMBLW1_23610, GMBLW1_30720.
alpha-D-Glucose 6-phosphate <=> D-Fructose 6-phosphate (R13199, EC 5.3.1.9). Catalysed by glucose-6-phosphate isomerase: GMBLW1_23610, GMBLW1_30720.
D-Glucose 1-phosphate <=> D-Glucose 6-phosphate (R08639, EC 5.4.2.2). Catalysed by phosphoglucomutase: GMBLW1_49730.
D-Glucose 6-phosphate <=> D-Glucose. ATP + D-Glucose <=> ADP + D-Glucose 6-phosphate (R00299, EC 2.7.1.2). Catalysed by glucokinase: GMBLW1_03540, GMBLW1_47600, GMBLW1_51270.
D-Glucono-1,5-lactone <=> D-Gluconic acid. D-Glucono-1,5-lactone + H2O <=> D-Gluconic acid (R01519, EC 3.1.1.17). Catalysed by gluconolactonase: GMBLW1_20020, GMBLW1_27150, GMBLW1_42650, GMBLW1_51740.
D-Glucose 6-phosphate <=> D-Fructose 6-phosphate (R00771, EC 5.3.1.9). Catalysed by glucose-6-phosphate isomerase: GMBLW1_23610, GMBLW1_30720.
Succinate <=> Succinyl-CoA. ATP + Succinate + CoA <=> ADP + Orthophosphate + Succinyl-CoA (R00405, EC 6.2.1.5). Catalysed by succinyl-CoA synthetase alpha subunit: GMBLW1_43850.
Succinate <=> Fumarate. Quinone + Succinate <=> Hydroquinone + Fumarate (R02164, EC 1.3.5.1). Catalysed by succinate dehydrogenase flavoprotein subunit: GMBLW1_16790; succinate dehydrogenase iron-sulfur subunit: GMBLW1_16800; succinate dehydrogenase cytochrome b subunit: GMBLW1_16780, unnamed protein product (GMBLW1_44660).
L-Threonine <=> 2-Oxobutanoate. L-Threonine <=> 2-Oxobutanoate + Ammonia (R00996, EC 4.3.1.19). Catalysed by threonine dehydratase: GMBLW1_49070.
Penicillin <=> 6-Aminopenicillanate. Penicillin + H2O <=> Carboxylate + 6-Aminopenicillanate (R02170, EC 3.5.1.11). Catalysed by penicillin G amidase: GMBLW1_23800.
Cadaverine <=> 5-Aminopentanal. Cadaverine + H2O + Oxygen <=> 5-Aminopentanal + Ammonia + Hydrogen peroxide (R06740, EC 1.4.3.21). Catalysed by primary-amine oxidase: GMBLW1_42770.
AMP <=> ADP. ATP + AMP <=> 2 ADP (R00127, EC 2.7.4.3). Catalysed by adenylate kinase: GMBLW1_12530.
Xanthosine 5'-phosphate <=> Xanthine. Xanthosine 5'-phosphate + Diphosphate <=> Xanthine + 5-Phospho-alpha-D-ribose 1-diphosphate (R02142, EC 2.4.2.8). Catalysed by hypoxanthine phosphoribosyltransferase: GMBLW1_17570.
Xanthosine 5'-phosphate <=> Xanthosine. Xanthosine 5'-phosphate + H2O <=> Xanthosine + Orthophosphate (R02719, EC 3.1.3.5). Catalysed by 5'-nucleotidase: GMBLW1_11190.
L-Asparagine <=> L-Aspartate. ATP + L-Aspartate + L-Glutamine + H2O <=> AMP + Diphosphate + L-Asparagine + L-Glutamate (R00578, EC 6.3.5.4). Catalysed by asparagine synthase (glutamine-hydrolysing): GMBLW1_04730.
Ethanol <=> Acetaldehyde. Ethanol + NADP+ <=> Acetaldehyde + NADPH + H+ (R00746, EC 1.1.1.2). Catalysed by alcohol dehydrogenase (NADP+): GMBLW1_46850.
alpha-D-Glucose <=> beta-D-Glucose (R01602, EC 5.1.3.3). Catalysed by aldose 1-epimerase: GMBLW1_05970, GMBLW1_48510.
beta-D-Glucose <=> beta-D-Glucose 6-phosphate. ATP + beta-D-Glucose <=> ADP + beta-D-Glucose 6-phosphate (R01600, EC 2.7.1.2). Catalysed by glucokinase: GMBLW1_03540, GMBLW1_47600, GMBLW1_51270.
alpha-D-Glucose <=> alpha-D-Glucose 6-phosphate. ATP + alpha-D-Glucose <=> ADP + alpha-D-Glucose 6-phosphate (R01786, EC 2.7.1.2). Catalysed by glucokinase: GMBLW1_03540, GMBLW1_47600, GMBLW1_51270.
(S)-3-Hydroxybutanoyl-CoA <=> Acetoacetyl-CoA. (S)-3-Hydroxybutanoyl-CoA + NAD+ <=> Acetoacetyl-CoA + NADH + H+ (R01975, EC 1.1.1.35). Catalysed by 3-hydroxyacyl-CoA dehydrogenase / enoyl-CoA hydratase / 3-hydroxybutyryl-CoA epimerase: GMBLW1_11530.
N-Acetylornithine <=> N-Acetyl-L-glutamate 5-semialdehyde. N-Acetylornithine + 2-Oxoglutarate <=> N-Acetyl-L-glutamate 5-semialdehyde + L-Glutamate (R02283, EC 2.6.1.11). Catalysed by acetylornithine/N-succinyldiaminopimelate aminotransferase: GMBLW1_38330.
(S)-3-Hydroxybutanoyl-CoA <=> Crotonoyl-CoA. (S)-3-Hydroxybutanoyl-CoA <=> Crotonoyl-CoA + H2O (R03026, EC 4.2.1.17). Catalysed by 3-hydroxyacyl-CoA dehydrogenase / enoyl-CoA hydratase / 3-hydroxybutyryl-CoA epimerase: GMBLW1_11530.
Links (S)-2-Methylbutanoyl-CoA and CoA. (S)-2-Methylbutanoyl-CoA + Enzyme N6-(dihydrolipoyl)lysine <=> CoA + [Dihydrolipoyllysine-residue (2-methylpropanoyl)transferase] S-(2-methylbutanoyl)dihydrolipoyllysine (R03174, EC 2.3.1.168). Catalysed by 2-oxoisovalerate dehydrogenase E2 component (dihydrolipoyl transacylase): GMBLW1_18390.
(S,S)-Butane-2,3-diol <=> (S)-Acetoin. (S,S)-Butane-2,3-diol + NAD+ <=> (S)-Acetoin + NADH + H+ (R03707, EC 1.1.1.76). Catalysed by meso-butanediol dehydrogenase / (S,S)-butanediol dehydrogenase / diacetyl reductase: GMBLW1_01330.
5'-Phosphoribosylglycinamide <=> 5'-Phosphoribosyl-N-formylglycinamide. 10-Formyltetrahydrofolate + 5'-Phosphoribosylglycinamide <=> Tetrahydrofolate + 5'-Phosphoribosyl-N-formylglycinamide (R04325, EC 2.1.2.2). Catalysed by phosphoribosylglycinamide formyltransferase 1: GMBLW1_13370.
5'-Phosphoribosyl-N-formylglycinamide <=> 2-(Formamido)-N1-(5'-phosphoribosyl)acetamidine. ATP + 5'-Phosphoribosyl-N-formylglycinamide + L-Glutamine + H2O <=> ADP + Orthophosphate + 2-(Formamido)-N1-(5'-phosphoribosyl)acetamidine + L-Glutamate (R04463, EC 6.3.5.3). Catalysed by phosphoribosylformylglycinamidine synthase subunit PurSL: GMBLW1_22820.
(2S,3S)-3-Hydroxy-2-methylbutanoyl-CoA <=> 2-Methylacetoacetyl-CoA. (2S,3S)-3-Hydroxy-2-methylbutanoyl-CoA + NAD+ <=> 2-Methylacetoacetyl-CoA + NADH + H+ (R04203, EC 1.1.1.35). Catalysed by 3-hydroxyacyl-CoA dehydrogenase / enoyl-CoA hydratase / 3-hydroxybutyryl-CoA epimerase: GMBLW1_11530.
(2S,3S)-3-Hydroxy-2-methylbutanoyl-CoA <=> 2-Methylbut-2-enoyl-CoA. (2S,3S)-3-Hydroxy-2-methylbutanoyl-CoA <=> 2-Methylbut-2-enoyl-CoA + H2O (R04204, EC 4.2.1.17). Catalysed by 3-hydroxyacyl-CoA dehydrogenase / enoyl-CoA hydratase / 3-hydroxybutyryl-CoA epimerase: GMBLW1_11530.
2-Octaprenyl-6-methoxy-1,4-benzoquinone <=> 2-Octaprenyl-3-methyl-6-methoxy-1,4-benzoquinone. 2-Octaprenyl-6-methoxy-1,4-benzoquinone + S-Adenosyl-L-methionine <=> 2-Octaprenyl-3-methyl-6-methoxy-1,4-benzoquinone + S-Adenosyl-L-homocysteine (R04990). Catalysed by demethylmenaquinone methyltransferase / 2-methoxy-6-polyprenyl-1,4-benzoquinol methylase: GMBLW1_47300.
Diplopterol <=> Squalene. Squalene + H2O <=> Diplopterol (R07323, EC 4.2.1.129). Catalysed by squalene-hopene/tetraprenyl-beta-curcumene cyclase: GMBLW1_45200.
meso-2,3-Butanediol <=> (R)-Acetoin. meso-2,3-Butanediol + NAD+ <=> (R)-Acetoin + NADH + H+ (R10505, EC 1.1.1.-). Catalysed by meso-butanediol dehydrogenase / (S,S)-butanediol dehydrogenase / diacetyl reductase: GMBLW1_01330.
Enzyme N6-(dihydrolipoyl)lysine + NAD+ <=> Enzyme N6-(lipoyl)lysine + NADH + H+ (R07618, EC 1.8.1.4). Catalysed by dihydrolipoyl dehydrogenase: GMBLW1_06560, GMBLW1_45090.

[Other genes on the map]
GMBLW1_00470: pyruvate phosphate dikinase : Pyruvate, phosphate dikinase OS=Planctomyces limnophilus (strain ATCC 43296 / DSM 3776 / IFAM 1008 / 290) GN=Plim_2420 PE=4 SV=1: PPDK_N: PEP-utilizers: PEP-utilizers_C [K01006; EC 2.7.9.1]
GMBLW1_24820: amidohydrolase : Putative amidohydrolase OS=Arcticibacter svalbardensis MN12-7 GN=ADIARSV_1439 PE=4 SV=1: CN_hydrolase [K12251; EC 3.5.1.53]
GMBLW1_14290: ASPIC/UnbV domain-containing protein OS=Rhodopirellula maiorica SM1 GN=RMSM_01873 PE=4 SV=1: VCBS: VCBS: UnbV_ASPIC [K21162]

This pathway is Biosynthesis of secondary metabolites - Tuwongella immobilis.
KEGG pathway tim01110
Class: Pathway map

[Modules complete in this genome]
Lysine biosynthesis, DAP aminotransferase pathway, aspartate => lysine (M00527)
Valine/isoleucine biosynthesis, pyruvate => valine / 2-oxobutanoate => isoleucine (M00019)
Tryptophan biosynthesis, chorismate => tryptophan (M00023)
Heme biosynthesis, plants and bacteria, glutamate => heme (M00121)
dTDP-L-Rha biosynthesis, Glc-1P => dTDP-L-Rha (M00793)
Ornithine-ammonia cycle (M00978)
